Plant polysaccharide degradation in Latilactobacillus sakei
Subsystem of Latilactobacillus_sakei_ELA214391_testmultiplegenomes (TheMEMOLab/SalmonMicrobialGenomeAtlas_SMGA), a genome-scale metabolic model of Latilactobacillus sakei. It holds 4 reactions and 2 genes.

1. a-galactosidase (melibiose), EC 3.2.1.22
   H2O + Melibiose → D-Galactose + D-glucose  (cytosol)
   Genes: Latilactobacillus_sakei_ELA214391__testmultiplegenomes.RAST.CDS.1914

2. a-galactosidase (stachyose)
   H2O + Stachyose ⇌ D-Galactose + Raffinose  (cytosol)
   Genes: Latilactobacillus_sakei_ELA214391__testmultiplegenomes.RAST.CDS.1914

3. Raffinose galactohydrolase, EC 3.2.1, 3.2.1.22
   H2O + Raffinose → D-Galactose + Sucrose  (cytosol)
   Genes: Latilactobacillus_sakei_ELA214391__testmultiplegenomes.RAST.CDS.1914

4. sucrose hydrolyzing enzyme, EC 2.4.1.10, 2.4.1.4, 2.4.1.9
   H2O + Sucrose → D-Fructose + D-glucose  (cytosol)
   Genes: Latilactobacillus_sakei_ELA214391__testmultiplegenomes.RAST.CDS.1912

Genes: Latilactobacillus_sakei_ELA214391__testmultiplegenomes.RAST.CDS.1914, Latilactobacillus_sakei_ELA214391__testmultiplegenomes.RAST.CDS.1912